# Biosynthesis of nucleotide sugars - Corynebacterium ureicelerivorans
KEGG pathway cuv01250
Organism: Corynebacterium ureicelerivorans (Prokaryotes > Bacteria > Actinomycetota > Corynebacterium)
Projected from a reference pathway through KEGG orthologs, so not all of it need apply to this organism.
Class: Pathway map

## UDP-MurNAc biosynthesis, Fru-6P => UDP-MurNAc (module M00995, complete in this genome)
1. D-Fructose 6-phosphate => D-Glucosamine 6-phosphate. L-Glutamine + D-Fructose 6-phosphate <=> L-Glutamate + D-Glucosamine 6-phosphate (R00768, EC 2.6.1.16). Catalysed by glutamine---fructose-6-phosphate transaminase (isomerizing): CUREI_01625.
2. D-Glucosamine 6-phosphate => alpha-D-Glucosamine 1-phosphate. alpha-D-Glucosamine 1-phosphate <=> D-Glucosamine 6-phosphate (R02060, EC 5.4.2.10). Catalysed by phosphoglucosamine mutase: CUREI_01835.
3. alpha-D-Glucosamine 1-phosphate => N-Acetyl-alpha-D-glucosamine 1-phosphate. Acetyl-CoA + alpha-D-Glucosamine 1-phosphate <=> CoA + N-Acetyl-alpha-D-glucosamine 1-phosphate (R05332, EC 2.3.1.157). Catalysed by bifunctional UDP-N-acetylglucosamine pyrophosphorylase / glucosamine-1-phosphate N-acetyltransferase: glmU (CUREI_04075).
4. N-Acetyl-alpha-D-glucosamine 1-phosphate => UDP-N-acetyl-alpha-D-glucosamine. UTP + N-Acetyl-alpha-D-glucosamine 1-phosphate <=> Diphosphate + UDP-N-acetyl-alpha-D-glucosamine (R00416, EC 2.7.7.23). Catalysed by bifunctional UDP-N-acetylglucosamine pyrophosphorylase / glucosamine-1-phosphate N-acetyltransferase: glmU.
5. UDP-N-acetyl-alpha-D-glucosamine => UDP-N-acetyl-3-(1-carboxyvinyl)-D-glucosamine. Phosphoenolpyruvate + UDP-N-acetyl-alpha-D-glucosamine <=> UDP-N-acetyl-3-(1-carboxyvinyl)-D-glucosamine + Orthophosphate (R00660, EC 2.5.1.7). Catalysed by UDP-N-acetylglucosamine 1-carboxyvinyltransferase: CUREI_09330.
6. UDP-N-acetyl-3-(1-carboxyvinyl)-D-glucosamine => UDP-N-acetylmuramate. UDP-N-acetylmuramate + NAD+ <=> UDP-N-acetyl-3-(1-carboxyvinyl)-D-glucosamine + NADH + H+ (R03191, EC 1.3.1.98). Catalysed by UDP-N-acetylmuramate dehydrogenase: murB (CUREI_00985). Alternatively: UDP-N-acetylmuramate + NADP+ <=> UDP-N-acetyl-3-(1-carboxyvinyl)-D-glucosamine + NADPH + H+ (R03192, EC 1.3.1.98). Catalysed by UDP-N-acetylmuramate dehydrogenase: murB.

## dTDP-L-Rha biosynthesis, Glc-1P => dTDP-L-Rha (module M00793, complete in this genome)
1. D-Glucose 1-phosphate => dTDP-glucose. dTTP + D-Glucose 1-phosphate <=> Diphosphate + dTDP-glucose (R02328, EC 2.7.7.24). Catalysed by glucose-1-phosphate thymidylyltransferase: CUREI_00875.
2. dTDP-glucose => dTDP-4-oxo-6-deoxy-D-glucose. dTDP-glucose <=> dTDP-4-oxo-6-deoxy-D-glucose + H2O (R06513, EC 4.2.1.46). Catalysed by dTDP-glucose 4,6-dehydratase: CUREI_00890.
3. dTDP-4-oxo-6-deoxy-D-glucose <=> dTDP-4-dehydro-beta-L-rhamnose (R06514, EC 5.1.3.13). Catalysed by dTDP-4-dehydrorhamnose 3,5-epimerase/reductase: CUREI_00885.
4. dTDP-4-dehydro-beta-L-rhamnose => dTDP-L-rhamnose. dTDP-L-rhamnose + NADP+ <=> dTDP-4-dehydro-beta-L-rhamnose + NADPH + H+ (R02777, EC 1.1.1.133). Catalysed by dTDP-4-dehydrorhamnose 3,5-epimerase/reductase: CUREI_00885.

## GDP-Man biosynthesis, Fru-6P => GDP-Man (module M01000, complete in this genome)
1. D-Fructose 6-phosphate <=> D-Mannose 6-phosphate. D-Mannose 6-phosphate <=> D-Fructose 6-phosphate (R00772, EC 5.3.1.8). Catalysed by mannose-6-phosphate isomerase: CUREI_02415.
2. D-Mannose 6-phosphate <=> D-Mannose 1-phosphate (R01818, EC 5.4.2.8). Catalysed by phosphomannomutase: manB (CUREI_02405).
3. D-Mannose 1-phosphate => GDP-mannose. GTP + D-Mannose 1-phosphate <=> Diphosphate + GDP-mannose (R00885, EC 2.7.7.13). Catalysed by mannose-1-phosphate guanylyltransferase: CUREI_02385.

## UDP-Galf biosynthesis, UDP-Glc => UDP-Galf (module M01004, complete in this genome)
1. UDP-glucose <=> UDP-alpha-D-galactose (R00291, EC 5.1.3.2). Catalysed by UDP-glucose 4-epimerase: CUREI_01170, CUREI_07015.
2. UDP-alpha-D-galactose <=> UDP-alpha-D-galactofuranose (R00505, EC 5.4.99.9). Catalysed by UDP-galactopyranose mutase: CUREI_10530.

## UDP-Glc biosynthesis, Glc => UDP-Glc (module M00549, partly present)
1. alpha-D-Glucose => alpha-D-Glucose 6-phosphate. ATP + alpha-D-Glucose <=> ADP + alpha-D-Glucose 6-phosphate (R01786, EC 2.7.1.2). Catalysed by glucokinase: CUREI_08010. Alternatively: Polyphosphate + alpha-D-Glucose <=> Polyphosphate + alpha-D-Glucose 6-phosphate (R02189, EC 2.7.1.63). Catalysed by polyphosphate glucokinase: CUREI_06965.
2. alpha-D-Glucose 6-phosphate => D-Glucose 1-phosphate. D-Glucose 1-phosphate <=> alpha-D-Glucose 6-phosphate (R00959, EC 5.4.2.2). Catalysed by phosphoglucomutase: CUREI_09275.
3. D-Glucose 1-phosphate => UDP-glucose. Reaction R00289. No gene is listed for this step.

## Further reactions
- UDP-glucose => UDP-glucuronate. UDP-glucose + H2O + 2 NAD+ <=> UDP-glucuronate + 2 NADH + 2 H+ (R00286, EC 1.1.1.22). Catalysed by UDPglucose 6-dehydrogenase: CUREI_10275.
- alpha-D-Galactose => alpha-D-Galactose 1-phosphate. ATP + alpha-D-Galactose <=> ADP + alpha-D-Galactose 1-phosphate (R01092, EC 2.7.1.6). Catalysed by galactokinase: CUREI_08220.
- D-Glucose 1-phosphate => ADP-glucose. ATP + D-Glucose 1-phosphate <=> Diphosphate + ADP-glucose (R00948, EC 2.7.7.27). Catalysed by glucose-1-phosphate adenylyltransferase: CUREI_04740.
- alpha-D-Glucose 6-phosphate <=> D-Fructose 6-phosphate (R13199, EC 5.3.1.9). Catalysed by glucose-6-phosphate isomerase: CUREI_03635.
- UDP-glucose => UDP-6-sulfoquinovose. UDP-glucose + Sulfite <=> UDP-6-sulfoquinovose + H2O (R05775, EC 3.13.1.1). Catalysed by UDP-sulfoquinovose synthase: CUREI_03945.
- UDP-L-arabinose <=> UDP-L-arabinofuranose (R09009, EC 5.4.99.9). Catalysed by UDP-galactopyranose mutase: CUREI_10530.

## Modules complete in this genome
- dTDP-L-Rha biosynthesis, Glc-1P => dTDP-L-Rha (M00793)
- UDP-GlcNAc biosynthesis, prokaryotes, Fru-6P => UDP-GlcNAc (M00909)
- UDP-MurNAc biosynthesis, Fru-6P => UDP-MurNAc (M00995)
- UDP-Galf biosynthesis, UDP-Glc => UDP-Galf (M01004)
- GDP-Man biosynthesis, Fru-6P => GDP-Man (M01000)
